# Cardiolipin Biosynthesis CL(18:1(9Z)/18:1(9Z)/16:0/18:2(9Z,12Z)) (SMP0652734)

Organism: Rattus norvegicus
Category: Metabolite Pathway / Metabolic
Propagated by homology from SMP0214593

## Description
Cardiolipin (CL) is an important component of the inner mitochondrial membrane where it constitutes about 20% of the total lipid composition. It is essential for the optimal function of numerous enzymes that are involved in mitochondrial energy metabolism (Wikipedia). Cardiolipin biosynthesis occurs mainly in the mitochondria, but there also exists an alternative synthesis route for CDP-diacylglycerol that takes place in the endoplasmic reticulum. This second route may supplement this pathway. All membrane-localized enzymes are coloured dark green in the image. First, dihydroxyacetone phosphate (or glycerone phosphate) from glycolysis is used by the cytosolic enzyme glycerol-3-phosphate dehydrogenase [NAD(+)] to synthesize sn-glycerol 3-phosphate. Second, the mitochondrial outer membrane enzyme glycerol-3-phosphate acyltransferase esterifies an acyl-group to the sn-1 position of sn-glycerol 3-phosphate to form 1-acyl-sn-glycerol 3-phosphate (lysophosphatidic acid or LPA). Third, the enzyme 1-acyl-sn-glycerol-3-phosphate acyltransferase converts LPA into phosphatidic acid (PA or 1,2-diacyl-sn-glycerol 3-phosphate) by esterifying an acyl-group to the sn-2 position of the glycerol backbone. PA is then transferred to the inner mitochondrial membrane to continue cardiolipin synthesis. Fourth, magnesium-dependent phosphatidate cytidylyltransferase catalyzes the conversion of PA into CDP-diacylglycerol. Fifth, CDP-diacylglycerol--glycerol-3-phosphate 3-phosphatidyltransferase synthesizes phosphatidylglycerophosphate (PGP). Sixth, phosphatidylglycerophosphatase and protein-tyrosine phosphatase dephosphorylates PGP to form phosphatidylglycerol (PG). Last, cardiolipin synthase catalyzes the synthesis of cardiolipin by transferring a phosphatidyl group from a second CDP-diacylglycerol to PG. It requires a divalent metal cation cofactor.

## References
PMID 15057822, PMID 22673903, PMID 15489334, PMID 15632090